519441.6 (emmamglass/PATHGENN): Nicotinate and nicotinamide metabolism
Organism: Streptobacillus moniliformis DSM 12112
12 reactions and 11 genes.
The model file names no subsystems; reactions are grouped by the subsystem or pathway that their identifiers have in BiGG, VMH, KEGG or MetaCyc, so a group may be only a fragment of its pathway.
The model names genes by KEGG entries, such as clt:CM240_1495. These are probably homologs, not this organism's own genes.

1. Atp:Nicotinamide-Nucleotide Adenylyltransferase, Nucleus, EC 2.7.7.1, 2.7.7.18
   Nicotinate ribonucleotide + ATP -> Deamido-NAD + PPi  (cytosol)
   Genes: clt:CM240_1495 or smf:Smon_0517 or gdj:Gdia_1083

2. Rxnbwi-19.X, EC 2.7.1.23
   ATP + NAD <-> NADP + ADP + H+  (cytosol)
   Genes: smf:Smon_0353

3. Nicotinate Phosphoribosyltransferase, EC 2.4.2.11
   PPi + Nicotinate ribonucleotide <-> PRPP + Niacin  (cytosol)
   Genes: aaxa:NCTC10138_01451

4. Nicotinamide-D-Ribonucleotide:Diphosphate Phospho-Alpha-D-Ribosyltransferase, EC 2.4.2.12
   PRPP + Nicotinamide -> PPi + Nicotinamide ribonucleotide  (cytosol)
   Genes: smf:Smon_0680

5. Atp:Nicotinamide-Nucleotide Adenylyltransferase, Nucleus, EC 2.7.7.1, 2.7.7.18
   ATP + Nicotinamide ribonucleotide <-> NAD + PPi  (cytosol)
   Genes: clt:CM240_1495 or smf:Smon_0517 or gdj:Gdia_1083

6. ATP:N-ribosylnicotinamide 5'-phosphotransferase, EC 2.7.1.22
   ATP + N-Ribosylnicotinamide <-> ADP + H+ + Nicotinamide ribonucleotide  (cytosol)
   Genes: smf:Smon_0517

7. Nicotinamide ribonucleotide phosphohydrolase, EC 3.1.3.5
   H2O + Nicotinamide ribonucleotide <-> Phosphate + N-Ribosylnicotinamide  (cytosol)
   Genes: smf:Smon_0538

8. N-Ribosylnicotinamide:orthophosphate ribosyltransferase, EC 2.4.2.1
   N-Ribosylnicotinamide + Phosphate <-> Nicotinamide + H+ + Ribose 1-phosphate  (cytosol)
   Genes: smf:Smon_0510 or smf:Smon_0760

9. Nicotinate D-ribonucleoside:orthophosphate ribosyltransferase, EC 2.4.2.1
   Nicotinate D-ribonucleoside + Phosphate <-> Niacin + H+ + Ribose 1-phosphate  (cytosol)
   Genes: smf:Smon_0510 or smf:Smon_0760

10. N-ribosylnicotinamide ribohydrolase, EC 3.2.2.-, 3.2.2.1
   H2O + N-Ribosylnicotinamide -> beta-D-Ribofuranose + H+ + Nicotinamide  (cytosol)
   Genes: ppe:PEPE_0161

11. Nicotinate D-ribonucleotide phosphohydrolase, EC 3.1.3.5
   H2O + Nicotinate ribonucleotide -> Phosphate + Nicotinate D-ribonucleoside  (cytosol)
   Genes: smf:Smon_0538

12. Quinolinate Synthase, EC 2.5.1.72
   Iminoaspartate + Glycerone-phosphate -> Quinolinate + 2 H2O + Phosphate + H+  (cytosol)
   Genes: saga:M5M_19155

Genes: clt:CM240_1495, smf:Smon_0517, gdj:Gdia_1083, smf:Smon_0510, smf:Smon_0760, smf:Smon_0353, aaxa:NCTC10138_01451, ppe:PEPE_0161, smf:Smon_0680, smf:Smon_0538, saga:M5M_19155